Nucleotide Salvage Pathway in an organism or community that the file does not name
Subsystem of MegaModel for ASV00053 from 10 GCFs (ModelSEED/ProjectNotebooks), a genome-scale metabolic model of an organism or community that the file does not name. It holds 59 reactions and 56 genes.
The model file names no subsystems; reactions are grouped by the subsystem or pathway that their identifiers have in BiGG, VMH, KEGG or MetaCyc, so a group may be only a fragment of its pathway.

1. Adenylate Kinase, EC 2.7.4.3
   AMP + ATP ⇌ 2 ADP  (cytosol)
   Genes: 1114965.3.138_17.peg

2. Adentylate Kinase (GTP), EC 2.7.4.10, 2.7.4.4
   AMP + GTP ⇌ GDP + ADP  (cytosol)
   Genes: 1114965.3.138_17.peg

3. Adenylate Cyclase, EC 4.6.1.1
   ATP → 3,5-cyclic AMP(1-) + Diphosphate  (cytosol)
   Genes: SPAF_RS05080 or WP_014713273.1 or WP_014713273.1 or SPAF_RS05080

4. ADPribose Diphosphatase, EC 3.6.1.13
   ADPribose + H2O → alpha-D-Ribose 5-phosphate + AMP + 2 H+  (cytosol)
   Genes: WP_013903280.1 or SPAF_RS03570

5. Cytidylate Kinase (CMP), EC 2.7.4.14, 2.7.4.25
   ATP + CMP ⇌ ADP + CDP  (cytosol)
   Genes: WP_003015791.1 or SPAF_RS04350

6. Ribonucleoside-Diphosphate Reductase (CDP), EC 1.17.4.1
   CDP + Reduced thioredoxin → dCDP + H2O + Oxidized thioredoxin  (cytosol)
   Genes: SPAF_RS03835 and SPAF_RS10015 and SPAF_RS03830

7. Cytidylate Kinase (dCMP), EC 2.7.4.13, 2.7.4.14, 2.7.4.25
   dCMP + ATP ⇌ ADP + dCDP  (cytosol)
   Genes: WP_003015791.1 or SPAF_RS04350

8. Deoxyguanylate Kinase (dGMP:ATP), EC 2.7.4.12, 2.7.4.13, 2.7.4.8
   dGMP + ATP ⇌ ADP + dGDP  (cytosol)
   Genes: WP_003018077.1 or SPAF_RS01220 or WP_003018077.1 or SPAF_RS01220

9. Nicotinate-Nucleotide Adenylyltransferase, EC 2.7.7.1, 2.7.7.18
   ATP + H+ + Nicotinate D-ribonucleotide → Deamino-NAD+ + Diphosphate  (cytosol)
   Genes: 1114965.3.532_4.peg

10. 5-Nucleotidase (dCMP), EC 3.1.3.5, 3.1.3.89
   dCMP + H2O → Deoxycytidine + phosphate  (cytosol)
   Genes: WP_041826438.1 or SPAF_RS08475 or WP_041826509.1

11. Deoxycytidine Deaminase, EC 3.5.4.5
   Deoxycytidine + H2O + H+ → Deoxyuridine + Ammonium  (cytosol)
   Genes: SPAF_RS06195 or WP_014713450.1 or WP_014712962.1 or SPAF_RS03215

12. Deoxyuridine Kinase (ATP:Deoxyuridine), EC 2.7.1.145, 2.7.1.21
   ATP + Deoxyuridine → ADP + dUMP + H+  (cytosol)
   Genes: WP_013903556.1 or SPAF_RS05265

13. 5-Nucleotidase (dUMP), EC 3.1.3.5, 3.1.3.89
   dUMP + H2O → Deoxyuridine + phosphate  (cytosol)
   Genes: WP_041826438.1 or SPAF_RS08475 or WP_041826509.1

14. Deoxyuridine Phosphorylase, EC 2.4.2.1, 2.4.2.2, 2.4.2.3, 2.4.2.4
   Deoxyuridine + phosphate ⇌ 2-Deoxy-D-ribose 1-phosphate + uracil  (cytosol)
   Genes: SPAF_RS04865 or SPAF_RS04850 or WP_014713452.1 or SPAF_RS06205 or WP_013903492.1 or WP_014713240.1

15. Purine-Nucleoside Phosphorylase (Deoxyadenosine), EC 2.4.2.1
   2-deoxyadenosine + phosphate ⇌ 2-Deoxy-D-ribose 1-phosphate + Adenine  (cytosol)
   Genes: SPAF_RS04865 or SPAF_RS04850 or WP_013903492.1 or WP_014713240.1

16. Purine-Nucleoside Phosphorylase (Deoxyguanosine), EC 2.4.2.1, 2.4.2.4
   Deoxyguanosine + phosphate ⇌ 2-Deoxy-D-ribose 1-phosphate + Guanine  (cytosol)
   Genes: SPAF_RS04865 or SPAF_RS04850 or WP_013903492.1 or WP_014713240.1

17. Purine-Nucleoside Phosphorylase (Deoxyinosine), EC 2.4.2.1, 2.4.2.4
   Deoxyinosine + phosphate ⇌ 2-Deoxy-D-ribose 1-phosphate + Hypoxanthine  (cytosol)
   Genes: SPAF_RS04850 or SPAF_RS04865 or WP_013903492.1 or WP_014713240.1

18. Hypoxanthine Phosphoribosyltransferase (Hypoxanthine), EC 2.4.2.8
   Hypoxanthine + 5-Phospho-alpha-D-ribose 1-diphosphate → IMP + Diphosphate  (cytosol)
   Genes: SPAF_RS00060

19. 5-Nucleotidase (IMP), EC 3.1.3.5, 3.1.3.99
   H2O + IMP → Inosine + phosphate  (cytosol)
   Genes: WP_041826438.1 or WP_041826509.1 or SPAF_RS08475

20. Purine-Nucleoside Phosphorylase (Inosine), EC 2.4.2.1, 2.4.2.15
   Inosine + phosphate ⇌ Hypoxanthine + alpha-D-Ribose 1-phosphate  (cytosol)
   Genes: SPAF_RS04850 or SPAF_RS04865 or WP_014713240.1 or WP_013903492.1

21. Purine-Nucleoside Phosphorylase (Adenosine), EC 2.4.2.1
   Adenosine + phosphate ⇌ Adenine + alpha-D-Ribose 1-phosphate  (cytosol)
   Genes: SPAF_RS04850 or SPAF_RS04865 or WP_014713240.1 or WP_013903492.1

22. Adenine Phosphoribosyltransferase, EC 2.4.2.7, 2.4.2.8
   Adenine + 5-Phospho-alpha-D-ribose 1-diphosphate → AMP + Diphosphate  (cytosol)
   Genes: WP_003015168.1 or SPAF_RS06880

23. Purine-Nucleoside Phosphorylase (Guanosine), EC 2.4.2.1, 2.4.2.15
   Guanosine + phosphate ⇌ Guanine + alpha-D-Ribose 1-phosphate  (cytosol)
   Genes: SPAF_RS04865 or SPAF_RS04850 or WP_013903492.1 or WP_014713240.1

24. Guanine Deaminase, EC 3.5.4.3
   Guanine + H2O + H+ → Xanthine + Ammonium  (cytosol)
   Genes: SPAF_RS06860 or WP_014713561.1

25. Purine-Nucleoside Phosphorylase (Xanthosine), EC 2.4.2.-, 2.4.2.1
   phosphate + xanthosine ⇌ alpha-D-Ribose 1-phosphate + Xanthine  (cytosol)
   Genes: SPAF_RS04850 or SPAF_RS04865 or WP_013903492.1 or WP_014713240.1

26. Pyrimidine-Nucleoside Phosphorylase (Uracil), EC 2.4.2.2, 2.4.2.3
   phosphate + Uridine ⇌ alpha-D-Ribose 1-phosphate + uracil  (cytosol)
   Genes: WP_014713452.1 or SPAF_RS06205 or SPAF_RS08145

27. uracil phosphoribosyltransferase, EC 2.4.2.9
   5-Phospho-alpha-D-ribose 1-diphosphate + uracil → Diphosphate + UMP  (cytosol)
   Genes: SPAF_RS05995 and (SPAF_RS05995 or WP_003005574.1 or WP_002908710.1 or WP_041826450.1 or SPAF_RS07750)

28. 5-Nucleotidase (UMP), EC 3.1.3.5
   H2O + UMP → phosphate + Uridine  (cytosol)
   Genes: WP_041826509.1 or SPAF_RS08475 or WP_041826438.1

29. Uridine Kinase (ATP:Uridine), EC 2.7.1.213, 2.7.1.48
   ATP + Uridine → ADP + H+ + UMP  (cytosol)
   Genes: SPAF_RS06785 or WP_003014641.1

30. UMP Kinase, EC 2.7.4.14, 2.7.4.22, 2.7.4.4
   ATP + UMP ⇌ ADP + UDP  (cytosol)
   Genes: SPAF_RS00800 or WP_003017039.1 or WP_003018077.1 or SPAF_RS01220

31. uridine kinase (GTP:Uridine), EC 2.7.1.48
   GTP + Uridine → GDP + H+ + UMP  (cytosol)
   Genes: SPAF_RS06785 or WP_003014641.1

32. xanthine phosphoribosyltransferase, EC 2.4.2.22, 2.4.2.8
   5-Phospho-alpha-D-ribose 1-diphosphate + Xanthine → Diphosphate + Xanthosine 5-phosphate  (cytosol)
   Genes: SPAF_RS00060 or SPAF_RS05240 or WP_014713302.1

33. 5-Nucleotidase (XMP), EC 3.1.3.5
   H2O + Xanthosine 5-phosphate → xanthosine + phosphate  (cytosol)
   Genes: WP_041826438.1 or SPAF_RS08475 or WP_041826509.1

34. Guanine Phosphoribosyltransferase, EC 2.4.2.22, 2.4.2.7, 2.4.2.8
   Guanine + 5-Phospho-alpha-D-ribose 1-diphosphate → GMP + Diphosphate  (cytosol)
   Genes: SPAF_RS00060

35. Guanylate Kinase (GMP:ATP), EC 2.7.4.8
   ATP + GMP ⇌ ADP + GDP  (cytosol)
   Genes: WP_003018077.1 or SPAF_RS01220 or WP_003018077.1 or SPAF_RS01220

36. 5-Nucleotidase (GMP), EC 3.1.3.5
   GMP + H2O → Guanosine + phosphate  (cytosol)
   Genes: WP_041826438.1 or WP_041826509.1 or SPAF_RS08475

37. Thymidylate Synthase, EC 2.1.1.45
   dUMP + 5,10-Methylenetetrahydrofolate → 7,8-Dihydrofolate + dTMP  (cytosol)
   Genes: 1114965.3.1104_20.peg

38. DTMP Kinase, EC 2.7.4.12, 2.7.4.13, 2.7.4.9
   dTMP + ATP → ADP + dTDP  (cytosol)
   Genes: SPAF_RS07700 or WP_014713699.1

39. 5-Nucleotidase (dTMP), EC 3.1.3.35, 3.1.3.5, 3.1.3.89
   dTMP + H2O → Thymidine + phosphate  (cytosol)
   Genes: WP_041826438.1 or SPAF_RS08475 or WP_041826509.1

40. Thymidine Kinase (ATP:Thymidine), EC 2.7.1.145, 2.7.1.21
   ATP + Thymidine → ADP + dTMP + H+  (cytosol)
   Genes: WP_013903556.1 or SPAF_RS05265

41. 5-Nucleotidase (CMP), EC 3.1.3.5, 3.1.3.91
   CMP + H2O → Cytidine + phosphate  (cytosol)
   Genes: SPAF_RS08475 or WP_041826509.1 or WP_041826438.1

42. Cytidine Deaminase, EC 3.5.4.5
   Cytidine + H2O + H+ → Uridine + Ammonium  (cytosol)
   Genes: WP_014713450.1 or WP_014712962.1 or SPAF_RS06195 or SPAF_RS03215

43. ATPcytidine 5-Phosphotransferase, EC 2.7.1.213, 2.7.1.48
   ATP + Cytidine → ADP + CMP + H+  (cytosol)
   Genes: SPAF_RS06785 or WP_003014641.1

44. cytidine kinase (GTP), EC 2.7.1.213, 2.7.1.48
   Cytidine + GTP → CMP + GDP + H+  (cytosol)
   Genes: SPAF_RS06785 or WP_003014641.1

45. 5-Nucleotidase (dAMP), EC 3.1.3.5, 3.1.3.89
   dAMP(2-) + H2O → 2-deoxyadenosine + phosphate  (cytosol)
   Genes: WP_041826509.1 or SPAF_RS08475 or WP_041826438.1

46. Deoxyadenosine Deaminase, EC 3.5.4.4
   2-deoxyadenosine + H2O + H+ → Deoxyinosine + Ammonium  (cytosol)
   Genes: SPAF_RS06860 or WP_014713561.1

47. 5-Nucleotidase (AMP), EC 3.1.3.5
   AMP + H2O → Adenosine + phosphate  (cytosol)
   Genes: WP_041826438.1 or WP_041826509.1 or SPAF_RS08475

48. Adenosine Deaminase, EC 3.5.4.4
   Adenosine + H2O + H+ → Inosine + Ammonium  (cytosol)
   Genes: WP_014713561.1 or SPAF_RS06860

49. Adenosine Kinase, EC 2.7.1.20, 2.7.1.74
   Adenosine + ATP → ADP + AMP + H+  (cytosol)
   Genes: WP_014713674.1 or SPAF_RS07540

50. 5-Nucleotidase (dGMP), EC 3.1.3.5, 3.1.3.89
   dGMP + H2O → Deoxyguanosine + phosphate  (cytosol)
   Genes: SPAF_RS08475 or WP_041826509.1 or WP_041826438.1

51. Ribonucleoside-Diphosphate Reductase (ADP), EC 1.17.4.1
   ADP + Reduced thioredoxin → dADP + H2O + Oxidized thioredoxin  (cytosol)
   Genes: SPAF_RS10015 and SPAF_RS03835 and SPAF_RS03830

52. Ribonucleoside-Diphosphate Reductase (GDP), EC 1.17.4.1
   GDP + Reduced thioredoxin → dGDP + H2O + Oxidized thioredoxin  (cytosol)
   Genes: SPAF_RS03830 and SPAF_RS03835 and SPAF_RS10015

53. Ribonucleoside-Diphosphate Reductase (UDP), EC 1.17.4.1
   Reduced thioredoxin + UDP → dUDP + H2O + Oxidized thioredoxin  (cytosol)
   Genes: SPAF_RS03830 and SPAF_RS03835 and SPAF_RS10015

54. ribonucleoside-triphosphate reductase (ATP), EC 1.17.4.2
   ATP + Reduced thioredoxin → dATP + H2O + Oxidized thioredoxin  (cytosol)
   Genes: SPAF_RS09915

55. ribonucleoside-triphosphate reductase (GTP), EC 1.17.4.2
   GTP + Reduced thioredoxin → dGTP + H2O + Oxidized thioredoxin  (cytosol)
   Genes: SPAF_RS09915

56. Nucleoside triphosphate tripolyhydrolase, EC 3.1.5.1
   dGTP + H2O → Deoxyguanosine + triphosphate(5-)  (cytosol)
   Genes: SPAF_RS07210

57. ribonucleoside-triphosphate reductase (CTP), EC 1.17.4.2
   CTP + Reduced thioredoxin → dCTP + H2O + Oxidized thioredoxin  (cytosol)
   Genes: SPAF_RS09915

58. ribonucleoside-triphosphate reductase (UTP), EC 1.17.4.2
   Reduced thioredoxin + UTP → dUTP + H2O + Oxidized thioredoxin  (cytosol)
   Genes: SPAF_RS09915

59. DUTP Diphosphatase, EC 3.6.1.-, 3.6.1.23, 3.6.1.9
   dUTP + H2O → dUMP + H+ + Diphosphate  (cytosol)
   Genes: SPAF_RS09565 or WP_009731797.1 or SPAF_RS02740 or WP_013904699.1